1260223.3 (emmamglass/PATHGENN): Galactose metabolism
Organism: Chlamydia trachomatis IU888
4 reactions and 1 gene.
The model file names no subsystems; reactions are grouped by the subsystem or pathway that their identifiers have in BiGG, VMH, KEGG or MetaCyc, so a group may be only a fragment of its pathway.
The model names genes by KEGG entries, such as ctd:CTDEC_0205. These are probably homologs, not this organism's own genes.

reaction | equation | compartment | EC | gene rule | PMID
rxn32803_c: CTP:D-Tagatose 6-phosphate 1-phosphotransferase | D-Tagatose 6-phosphate + CTP ⇌ D-Tagatose 1,6-biphosphate + H+ + CDP | cytosol | 2.7.1.11 | ctd:CTDEC_0205 | -
rxn32571_c: ITP:D-Tagatose 6-phosphate 1-phosphotransferase | ITP + D-Tagatose 6-phosphate ⇌ H+ + IDP + D-Tagatose 1,6-biphosphate | cytosol | 2.7.1.11 | ctd:CTDEC_0205 | -
rxn32492_c: UTP:D-Tagatose 6-phosphate 1-phosphotransferase | UTP + D-Tagatose 6-phosphate ⇌ UDP + H+ + D-Tagatose 1,6-biphosphate | cytosol | 2.7.1.11 | ctd:CTDEC_0205 | -
rxn33087_c: ATP:D-tagatose-6-phosphate 1-phosphotransferase | ATP + D-Tagatose 6-phosphate ⇌ ADP + H+ + D-Tagatose 1,6-biphosphate | cytosol | 2.7.1.11, 2.7.1.144, 2.7.1.56 | ctd:CTDEC_0205 | -